pentose phosphate pathway (non-oxidative branch) in an organism or community that the file does not name
Subsystem of L_lactis_NZ9000 (DriesClose/Validation-PaRMMoSaHN), a genome-scale metabolic model of an organism or community that the file does not name. It holds 14 reactions and 4 genes.

- L-ribulose-5-phosphate <-> L-Xylulose 5-phosphate in the cytosol. Ribulose Phosphate 3 Epimerase (EC 5.1.3.1), encoded by KDHFCO_05000 or KDHFCO_11400.
- ribose-5-phosphate <-> D-Ribulose5-phosphate in the cytosol. D-ribose-5-phosphate aldose-ketose-isomerase (EC 5.3.1.6), encoded by KDHFCO_13065.
- D-Ribulose5-phosphate <-> D-Xylulose5-phosphate in the cytosol. D-Ribulose-5-phosphate 3-epimerase (EC 5.1.3.1), encoded by KDHFCO_05000 or KDHFCO_11400.
- D-fructose-6-phosphate + Glyceraldehyde3-phosphate <-> D-Xylulose5-phosphate + D-Erythrose4-phosphate in the cytosol. D-Fructose 6-phosphate:D-glyceraldehyde-3-phosphate glycolaldehyde transferase (EC 2.2.1.1), encoded by KDHFCO_04545.
- Glyceraldehyde3-phosphate + Sedoheptulose7-phosphate <-> ribose-5-phosphate + D-Xylulose5-phosphate in the cytosol. Sedoheptulose-7-phosphate:D-glyceraldehyde-3-phosphate glycolaldehyde transferase (EC 2.2.1.1), encoded by KDHFCO_04545.
- ribose-5-phosphate + Aminofructose 6-phosphate <-> Sedoheptulose7-phosphate + Iminoerythrose 4-phosphate in the cytosol. sedoheptulose-7-phosphate:D-glyceraldehyde-3-phosphate glycolaldehydetransferase (EC 2.2.1.1), encoded by KDHFCO_04545.
- Glyceraldehyde3-phosphate + Sedoheptulose7-phosphate <-> D-fructose-6-phosphate + D-Erythrose4-phosphate in the cytosol. sedoheptulose-7-phosphate:D-glyceraldehyde-3-phosphate glyceronetransferase (EC 2.2.1.2), no gene assigned.
- Glyceraldehyde3-phosphate + 6-O-phosphonato-beta-D-fructofuranose <-> D-Xylulose5-phosphate + D-Erythrose4-phosphate in the cytosol. beta-D-Fructose 6-phosphate:D-glyceraldehyde-3-phosphate glycolaldehyde transferase (EC 2.2.1.1), encoded by KDHFCO_04545.
- TPP + D-Xylulose5-phosphate <-> Glyceraldehyde3-phosphate + 2-(1,2-Dihydroxyethyl)-TPP in the cytosol. D-xylulose-5-phosphate:thiamin diphosphate glycolaldehydetransferase (EC 2.2.1.1), encoded by KDHFCO_04545.
- Glyceraldehyde3-phosphate + Sedoheptulose7-phosphate <-> D-Xylulose5-phosphate + alpha-D-Ribose 5-phosphate in the cytosol. Sedoheptulose-7-phosphate:D-glyceraldehyde-3-phosphate glycolaldehyde transferase (EC 2.2.1.1), encoded by KDHFCO_04545.
- alpha-D-Ribose 5-phosphate <-> D-Ribulose5-phosphate in the cytosol. D-ribose-5-phosphate aldose-ketose-isomerase (EC 5.3.1.6), encoded by KDHFCO_13065.
- Aminofructose 6-phosphate + alpha-D-Ribose 5-phosphate <-> Sedoheptulose7-phosphate + Iminoerythrose 4-phosphate in the cytosol. sedoheptulose-7-phosphate:D-glyceraldehyde-3-phosphate glycolaldehydetransferase (EC 2.2.1.1), encoded by KDHFCO_04545.
- TPP + Sedoheptulose7-phosphate <-> ribose-5-phosphate + 2-(1,2-Dihydroxyethyl)-TPP in the cytosol. D-Sedoheptulose-7-phosphate:thiamin diphosphate glycolaldehydetransferase (EC 2.2.1.1), encoded by KDHFCO_04545.
- TPP + Sedoheptulose7-phosphate <-> 2-(1,2-Dihydroxyethyl)-TPP + alpha-D-Ribose 5-phosphate in the cytosol. D-Sedoheptulose-7-phosphate:thiamin diphosphate glycolaldehydetransferase (EC 2.2.1.1), encoded by KDHFCO_04545.

Genes: KDHFCO_13065, KDHFCO_04545, KDHFCO_05000, KDHFCO_11400